645463.57 (emmamglass/PATHGENN): D-Alanine metabolism
Organism: Clostridioides difficile R20291
3 reactions and 6 genes.
The model file names no subsystems; reactions are grouped by the subsystem or pathway that their identifiers have in BiGG, VMH, KEGG or MetaCyc, so a group may be only a fragment of its pathway.
Gene identifiers with a prefix, such as cth:Cthe_2697, appear to be sequence matches in KEGG and can belong to other species.

1. ALAR (rxn38030_c), EC 5.1.1.1
   L-Alanine <-> D-Alanine  (cytosol)
   Genes: cth:Cthe_2697 or cdf:CD630_34630

2. D-Alanine:poly(ribitol phosphate) ligase (AMP-forming) (rxn06227_c), EC 6.1.1.13
   (Ribitol phosphate)n + ATP + D-Alanine <-> O-D-Alanyl-poly(ribitol phosphate) + PPi + AMP + H+  (cytosol)
   Genes: cdc:CD196_2695 or cdc:CD196_2697

3. ALAALAr (rxn38070_c), EC 6.3.2.4
   ATP + 2 D-Alanine -> Ala-Ala + ADP + Phosphate + H+  (cytosol)
   Genes: mmn:midi_01206 or cdf:CD630_14080

Genes: cth:Cthe_2697, cdf:CD630_34630, cdc:CD196_2695, cdc:CD196_2697, mmn:midi_01206, cdf:CD630_14080